One subsystem of AGORA2 Streptococcus salivarius JIM8777, a genome-scale metabolic model of Streptococcus salivarius JIM8777, version 2.01: 7 reactions and 7 genes.

reaction | equation | compartment | EC | gene rule | PMID
2-Hydroxybutyrate:NAD+ Oxidoreductase | 2-Hydroxybutyrate + NAD+ ⇌ 2-Oxobutanoate + H+ + NADH | cytosol | 1.1.1.27 | g.26457.CDS.108 or g.26457.CDS.1563 | -
2-Oxobutanoate formate lyase | 2-Oxobutanoate + CoA → Formate + Propanoyl-CoA | cytosol | 2.3.1.54 | g.26457.CDS.1550 | -
Phosphate acetyltransferase | phosphate + Propanoyl-CoA → CoA + Propanoyl phosphate | cytosol | 2.3.1.8 | g.26457.CDS.1614 | -
Propionate kinase | ADP + Propanoyl phosphate ⇌ ATP + Propionate | cytosol | 2.7.2.1 | g.26457.CDS.1832 | -
S 2 Methyl 3 oxopropanoyl CoA pyruvate carboxyltransferase | (S)-methylmalonyl-CoA(5-) + Pyruvate ⇌ Oxaloacetate + Propanoyl-CoA | cytosol | - | g.26457.CDS.737 | -
Malonyl CoA pyruvate carboxytransferase | Malonyl-CoA + Pyruvate ⇌ Acetyl-CoA + Oxaloacetate | cytosol | - | g.26457.CDS.737 | -
3-Oxopropanoate:NADP+ oxidoreductase (decarboxylating, CoA-acetylating) | CoA + 3-oxopropanoate + NADP+ ⇌ H+ + Malonyl-CoA + NADPH | cytosol | - | g.26457.CDS.1684 | -

Subsystem: Propanoate metabolism